431947.7 (emmamglass/PATHGENN): Ubiquinone and other terpenoid-quinone biosynthesis
Organism: Porphyromonas gingivalis ATCC 33277
17 reactions and 12 genes.
The model file names no subsystems; reactions are grouped by the subsystem or pathway that their identifiers have in BiGG, VMH, KEGG or MetaCyc, so a group may be only a fragment of its pathway.
The model names genes by KEGG entries, such as pcre:NCTC12858_00265. These are probably homologs, not this organism's own genes.

- 2-Polyprenyl-6-methoxy-1,4-benzoquinone + S-Adenosyl-L-methionine <-> 2-Polyprenyl-3-methyl-6-methoxy-1,4-benzoquinone + S-Adenosyl-homocysteine + H+ in the cytosol. R08774 (EC 2.1.1.201), encoded by pcre:NCTC12858_00265 or pgn:PGN_0975.
- 2dmmq7 + S-Adenosyl-L-methionine <-> mql7 + S-Adenosyl-homocysteine + H+ in the cytosol. S-Adenosyl-L-Methione:Demethylmenaquinone Methyltransferase (EC 2.1.1.163), encoded by pcre:NCTC12858_00265 or pgn:PGN_0975.
- Demethylmenaquinol + S-Adenosyl-L-methionine <-> Menaquinol + S-Adenosyl-homocysteine + H+ in the cytosol. S-adenosyl-L-methione:demethylmenaquinol methyltransferase (EC 2.1.1.163), encoded by pcre:NCTC12858_00265 or pgn:PGN_0975.
- 2-Octaprenyl-3-methyl-5-hydroxy-6-methoxy-1,4-benzoquinone + S-Adenosyl-L-methionine <-> Ubiquinone-8 + S-Adenosyl-homocysteine + 3 H+ in the cytosol. R05614 (EC 2.1.1.64), encoded by nmx:NMA510612_0442.
- 2-Octaprenyl-6-hydroxyphenol + S-Adenosyl-L-methionine <-> 2-Octaprenyl-6-methoxyphenol + S-Adenosyl-homocysteine + H+ in the cytosol. S-Adenosyl-L-Methionine:3-(All-Trans-Octaprenyl)Benzene-1,2-Diol 2-O-Methyltransferase (EC 2.1.1.222), encoded by nmx:NMA510612_0442.
- 3-Polyprenylcatechol + S-Adenosyl-L-methionine <-> 2-Polyprenyl-6-methoxyphenol + S-Adenosyl-homocysteine + H+ in the cytosol. S-Adenosyl-L-Methionine:3-Polyprenylcatechol 1-O-Methyltransferase; (EC 2.1.1.-, 2.1.1.222), encoded by nmx:NMA510612_0442.
- 2-Polyprenyl-3-methyl-5-hydroxy-6-methoxy-1,4-benzoquinone + S-Adenosyl-L-methionine <-> Q + S-Adenosyl-homocysteine in the cytosol. R08781 (EC 2.1.1.114, 2.1.1.64), encoded by nmx:NMA510612_0442.
- NADH + H+ + mql7 <-> NAD + Menaquinol in the cytosol. Nadh:Menaquinone Oxidoreductase (EC 1.6.5.2), encoded by cvi:CV_0290 or dwd:DSCW_49790.
- 2-Octaprenyl-6-methoxy-1,4-benzoquinone + S-Adenosyl-L-methionine -> 2-Octaprenyl-3-methyl-6-methoxy-1,4-benzoquinone + S-Adenosyl-homocysteine + H+ in the cytosol. rxn03397_c (EC 2.1.1.201), encoded by pcre:NCTC12858_00265 or pgn:PGN_0975.
- 1,4-Dihydroxy-2-naphthoyl-CoA + H2O -> CoA + H+ + 1-4-Dihydroxy-2-naphthoate in the cytosol. 1,4-dihydroxy-2-naphthoyl-CoA hydrolase (EC 3.1.2.28), encoded by pet:PEIBARAKI_6760.
- 1-4-Dihydroxy-2-naphthoate + Phytyl diphosphate -> Demethylphylloquinone + CO2 + PPi + 2 H+ in the cytosol. rxn04673 (EC 2.5.1.-), encoded by pgn:PGN_0101 or pgn:PGN_1273.
- Demethylphylloquinone + S-Adenosyl-L-methionine -> Vitamin K1 + S-Adenosyl-homocysteine + H+ in the cytosol. rxn04674 (EC 2.1.1.163), encoded by pcre:NCTC12858_00265 or pgn:PGN_0975.
- 4-Hydroxybenzoyl-CoA + H2O -> CoA + H+ + 4-Hydroxybenzoate in the cytosol. 4-Hydroxybenzoyl-CoA hydrolase (EC 3.1.2.23), encoded by ceb:B0D95_01235.
- 4-Hydroxybenzoate + Farnesylfarnesylgeraniol -> 3-Octaprenyl-4-hydroxybenzoate + PPi + H+ in the cytosol. All-Trans-Octaprenyl-Diphosphate:4-Hydroxybenzoate 3-Octaprenyltransferase (EC 2.5.1.-, 2.5.1.39), encoded by raf:RAF_ORF0954.
- Polyprenyl diphosphate + 4-Hydroxybenzoate <-> 4-Hydroxy-3-polyprenylbenzoate + PPi + H+ in the cytosol. Polyisopentenylpyrolinate:4-hydroxybenzoate nonaprenyltransferase (EC 2.5.1.-, 2.5.1.39), encoded by raf:RAF_ORF0954.
- Pyruvate + 4-Hydroxybenzoate -> Chorismate in the cytosol. chorismate pyruvate-lyase (4-hydroxybenzoate-forming) (EC 4.1.3.40), no gene assigned.
- L-Tyrosine + 2-Oxoglutarate <-> p-hydroxyphenylpyruvate + L-Glutamate in the cytosol. Tyrosine Transaminase (EC 2.6.1.1, 2.6.1.5, 2.6.1.57), encoded by mdv:C5Q96_00430 or metz:METMT2_0222.

Genes: pcre:NCTC12858_00265, pgn:PGN_0975, raf:RAF_ORF0954, pgn:PGN_0101, pgn:PGN_1273, pet:PEIBARAKI_6760, cvi:CV_0290, dwd:DSCW_49790, nmx:NMA510612_0442, ceb:B0D95_01235, mdv:C5Q96_00430, metz:METMT2_0222